KBase model GCF_000619905.2, a genome-scale metabolic model of Nitrosospira briensis C-128: subsystems with one or two reactions
The model file names no subsystems; reactions are grouped by the subsystem or pathway that their identifiers have in BiGG, VMH, KEGG or MetaCyc, so a group may be only a fragment of its pathway.

Starch and sucrose metabolism
1. maltose glucohydrolase, EC 3.2.1.20
   H2O + Maltose → 2 D-Glucose  (cytosol)
   Genes: F822_RS02025
2. ATP:alpha-D-glucose-1-phosphate adenylyltransferase, EC 2.7.7.27
   ATP + Glucose-1-phosphate ⇌ PPi + ADPglucose  (cytosol)
   Genes: F822_RS04610

Cysteine Metabolism
1. Sulfate adenyltransferase
   H2O + ATP + GTP + Sulfate ⇌ Phosphate + PPi + GDP + H+ + APS  (cytosol)
   Genes: F822_RS02715 and F822_RS02710
2. O3-acetyl-L-serine:thiosulfate 2-amino-2-carboxyethyltransferase (reducing, L-cysteine-forming), EC 2.5.1.47, 2.5.1.49
   H2S2O3 + O-Acetyl-L-serine + trdrd → Acetate + H+ + Sulfite + L-Cysteine + trdox  (cytosol)
   Genes: F822_RS00735 and F822_RS11900

Methane metabolism
1. ATP:D-fructose-6-phosphate 1-phosphotransferase, EC 2.7.1.11
   ATP + D-fructose-6-phosphate ⇌ ADP + H+ + D-fructose-1,6-bisphosphate  (cytosol)
   Genes: F822_RS04495
2. D-fructose-1,6-bisphosphate D-glyceraldehyde-3-phosphate-lyase (glycerone-phosphate-forming), EC 4.1.2.13
   D-fructose-1,6-bisphosphate ⇌ Glycerone-phosphate + Glyceraldehyde3-phosphate  (cytosol)
   Genes: F822_RS06340 or F822_RS14305

(aminomethyl)phosphonate degradation
1. diphosphate phosphohydrolase, EC 3.6.1.1
   H2O + PPi → 2 Phosphate + H+  (cytosol)
   Genes: F822_RS11800 and F822_RS11560 and F822_RS08385

Taurine and hypotaurine metabolism
1. ATP:acetate phosphotransferase, EC 2.7.2.1, 2.7.2.15
   ATP + Acetate ⇌ ADP + Acetylphosphate  (cytosol)
   Genes: F822_RS03470

Transport, Vacuolar
1. H2Ot5
   H2O [cytosol] → H2O [extracellular space]

Inositol phosphate metabolism
1. 1D-myo-Inositol 1-phosphate phosphohydrolase, EC 3.1.3.25
   H2O + Inositol 1-phosphate → Phosphate + L-Inositol  (cytosol)
   Genes: F822_RS04870 and F822_RS06375
2. 1D-myo-Inositol 4-phosphate phosphohydrolase, EC 3.1.3.25
   H2O + Inositol 4-phosphate → Phosphate + L-Inositol  (cytosol)
   Genes: F822_RS04870 and F822_RS06375

Purine and Pyrimidine Biosynthesis
1. dihydroorotic acid (menaquinone-8), EC 1.3.3.1
   S-Dihydroorotate + Menaquinone 8 → Orotate + Menaquinol 8  (cytosol)
   Genes: F822_RS08350

poly(ribitol phosphate) wall teichoic acid biosynthesis I (B. subtilis)
1. UDP-N-acetyl-D-mannosamine:N-acetyl-beta-D-glucosaminyldiphosphoundecaprenol beta-1,4-N-acetylmannosaminyltransferase, EC 2.4.1.187
   UDP-N-acetyl-D-mannosamine + Undecaprenyl diphospho N-acetyl-glucosamine ⇌ UDP + N-Acetyl-beta-D-mannosaminyl-1,4-N-acetyl-D- glucosaminyldiphosphoundecaprenol  (cytosol)
   Genes: F822_RS09170

Nitrogen metabolism
1. nitric-oxide:oxidized azurin oxidoreductase, EC 1.7.2.1
   H2O + NO + Oxidized azurin ⇌ 2 H+ + Nitrite + Reduced azurin  (cytosol)
   Genes: F822_RS12360
2. carbonate hydro-lyase (carbon-dioxide-forming), EC 4.2.1.1
   H+ + H2CO3 ⇌ H2O + CO2  (cytosol)
   Genes: F822_RS05905 and F822_RS02060 and F822_RS01225

Teichoic acid biosynthesis
1. trans-hexaprenyltranstransferase, EC 2.5.1.-, 2.5.1.30
   Isopentenyldiphosphate + all-trans-Hexaprenyl diphosphate → PPi + H+ + all-trans-Heptaprenyl diphosphate  (cytosol)
   Genes: F822_RS13140

superpathway of phospholipid biosynthesis I (bacteria)
1. acyl-CoA:sn-glycerol-3-phosphate 1-O-acyltransferase, EC 2.3.1.15
   Glycerol-3-phosphate + strcoa → CoA + 1-octadecanoyl-sn-glycerol 3-phosphate  (cytosol)
   Genes: F822_RS03110 and F822_RS11945

Peptidoglycan Metabolism
1. Undecaprenyl-diphospho-N-acetylmuramoyl-(N-acetylglucosamine)-, EC 6.3.1.2
   ATP + NH3 + Undecaprenyl-diphospho-N-acetylmuramoyl-(N-acetylglucosamine)-L-alanyl-D-glutamyl-L-lysyl-D-alanyl-D-alanine → ADP + Phosphate + H+ + Undecaprenyl-diphospho-N-acetylmuramoyl-(N-acetylglucosamine)-L-alanyl-D-glutaminyl-L-lysyl-D-alanyl-D-alanine  (cytosol)
   Genes: F822_RS10835

Sulfur metabolism
1. AMP,sulfite:thioredoxin-disulfide oxidoreductase(adenosine-5'-phosphosulfate-forming), EC 1.8.4.10
   APS + trdrd → AMP + H+ + Sulfite + trdox  (cytosol)
   Genes: F822_RS02720
2. adenosine 3',5'-bisphosphate,sulfite:oxidized-thioredoxin oxidoreductase (3'-phosphoadenosine-5'-phosphosulfate -forming), EC 1.8.4.8
   3-phosphoadenylylsulfate + trdrd → Adenosine 3-5-bisphosphate + H+ + Sulfite + trdox  (cytosol)
   Genes: F822_RS02720

Pentose and glucuronate interconversions
1. UTP:alpha-D-glucose-1-phosphate uridylyltransferase, EC 2.7.7.9
   UTP + Glucose-1-phosphate ⇌ PPi + UDP-glucose  (cytosol)
   Genes: F822_RS04995
2. D-mannonate hydro-lyase, EC 4.2.1.8
   D-Mannonate → H2O + 2-keto-3-deoxygluconate  (cytosol)
   Genes: F822_RS14515

Galactose metabolism
1. ATP:D-tagatose-6-phosphate 1-phosphotransferase, EC 2.7.1.11, 2.7.1.144, 2.7.1.56
   ATP + D-Tagatose 6-phosphate ⇌ ADP + H+ + D-Tagatose 1,6-biphosphate  (cytosol)
   Genes: F822_RS04495
2. UDPglucose 4-epimerase, EC 5.1.3.2
   UDP-glucose ⇌ UDP-galactose  (cytosol)
   Genes: F822_RS09185 and F822_RS09240

superoxide radicals degradation
1. Superoxide:superoxide oxidoreductase, EC 1.15.1.1
   2 H+ + 2 O2- → O2 + H2O2  (cytosol)
   Genes: F822_RS05720

superpathway of chorismate metabolism
1. GTP 7,8-8,9-dihydrolase, EC 3.5.4.16
   H2O + GTP → Formate + H+ + 7,8-Dihydroneopterin 3'-triphosphate  (cytosol)
   Genes: F822_RS10140 or F822_RS09045
2. 1,4-dihydroxy-2-naphthoate octaprenyltransferase, EC 2.5.1.74
   1-4-Dihydroxy-2-naphthoate + Farnesylfarnesylgeraniol → CO2 + PPi + 2-Demethylmenaquinol 8  (cytosol)

Lysine degradation
1. 6-Amino-2-oxohexanoate cyclation
   2-Oxo-6-aminocaproate → H2O + H+ + delta1-Piperideine-2-carboxylate  (cytosol)
2. Butanoyl-CoA:(acceptor) 2,3-oxidoreductase, EC 1.3.1.44, 1.3.8.1
   NADH + H+ + Crotonyl-CoA → NAD + Butyryl-CoA  (cytosol)
   Genes: F822_RS07685

Citric Acid Cycle
1. fumarate reductase, EC 1.3.99.1
   Fumarate + Menaquinol 8 ⇌ Succinate + Menaquinone 8  (cytosol)
   Genes: F822_RS04025 or (F822_RS04015 and F822_RS04020) or (F822_RS04045 and F822_RS04025)
2. fumarate reductase, EC 1.3.99.1
   Fumarate + 2-Demethylmenaquinol 8 ⇌ Succinate + 2-Demethylmenaquinone 8  (cytosol)
   Genes: F822_RS04025 or (F822_RS04015 and F822_RS04020) or (F822_RS04045 and F822_RS04025)

Oxidoreduction of electron transfer metabolites
1. NADH dehydrogenase (ubiquinone-8 & 3.5 protons), EC 1.6.5.3
   NADH [cytosol] + 4.5 H+ [cytosol] + Ubiquinone-8 [cytosol] ⇌ NAD [cytosol] + 3.5 H+ [extracellular space] + Ubiquinol-8 [cytosol]
   Genes: F822_RS03825 and F822_RS02940 and F822_RS02955 and F822_RS03840 and F822_RS02945 and F822_RS03820 and F822_RS02985 and F822_RS02970 and F822_RS02935 and F822_RS02950 and F822_RS03845 and F822_RS02965 and F822_RS02995 and F822_RS03800 and F822_RS03830 and F822_RS03000 and F822_RS02980 and F822_RS03810 and F822_RS03860 and F822_RS03850 and F822_RS03835 and F822_RS02990 and F822_RS03805 and F822_RS03815 and F822_RS03005 and F822_RS02975 and F822_RS03855

rubber biosynthesis
1. Farnesyl diphosphate:Isopentenyl diphosphate farnesyl cistransferase, EC 2.5.1.-
   Isopentenyldiphosphate + Farnesyldiphosphate → PPi + H+ + trans,trans,cis-Geranylgeranyl diphosphate  (cytosol)
   Genes: F822_RS03435 and F822_RS04930

Lipids
1. acyl-CoA dehydrogenase (hexadecanoyl-CoA)
   NADH + H+ + (2E)-Hexadecenoyl-CoA → NAD + Palmitoyl-CoA  (cytosol)
   Genes: F822_RS07685

Benzoate degradation
1. Protocatechuate:oxygen 3,4-oxidoreductase (decyclizing), EC 1.13.11.3
   O2 + Protocatechuate → 2 H+ + 3-Carboxy-cis,cis-muconate  (cytosol)
   Genes: F822_RS13640

Phenylalanine metabolism
1. (S)-3-hydroxyacyl-CoA:NAD+ oxidoreductase, EC 1.1.1.157, 1.1.1.35
   NAD + 4 H+ + (3S)-3-Hydroxyadipyl-CoA ⇌ NADH + 3-Oxoadipyl-CoA  (cytosol)
   Genes: F822_RS07705
2. L-Phenylalanine:2-oxoglutarate aminotransferase, EC 2.6.1.1, 2.6.1.5, 2.6.1.57
   2-Oxoglutarate + L-Phenylalanine ⇌ L-Glutamate + Phenylpyruvate  (cytosol)
   Genes: F822_RS04085

heterolactic fermentation
1. rxn11040, EC 1.1.1.343, 1.1.1.44
   NAD + 6-Phospho-D-gluconate ⇌ NADH + CO2 + D-Ribulose5-phosphate  (cytosol)
   Genes: F822_RS05895 and F822_RS13790

ATP biosynthesis
1. F(1)-ATPase, EC 3.6.3.14, 7.1.2.2
   ADP [cytosol] + Phosphate [cytosol] + 4 H+ [extracellular space] ⇌ H2O [cytosol] + ATP [cytosol] + 3 H+ [cytosol]
   Genes: F822_RS09470 and F822_RS09455 and F822_RS09450 and F822_RS14535 and F822_RS09460 and F822_RS09465 and F822_RS14560

adenosylcobalamin biosynthesis II (aerobic)
1. S-adenosyl-L-methionine:uroporphyrinogen-III C-methyltransferase, EC 2.1.1.107
   S-Adenosyl-L-methionine + UroporphyrinogenIII ⇌ S-Adenosyl-homocysteine + H+ + Precorrin 1  (cytosol)
   Genes: F822_RS10670
2. S-adenosyl-L-methionine:precorrin-1 C-methyltransferase, EC 2.1.1.107
   S-Adenosyl-L-methionine + Precorrin 1 ⇌ S-Adenosyl-homocysteine + Precorrin 2  (cytosol)
   Genes: F822_RS10670

Butanoate metabolism
1. Acetoacetate:CoA ligase (AMP-forming), EC 6.2.1.16
   ATP + CoA + Acetoacetate → PPi + AMP + H+ + Acetoacetyl-CoA  (cytosol)
   Genes: F822_RS01580 and F822_RS08520 and F822_RS14625 and F822_RS12520 and F822_RS07690

superpathway of methylglyoxal degradation
1. D-lactate dehydrogenase, EC 1.1.-.-, 1.1.2.4, 1.1.5.-
   D-Lactate + Ubiquinone-8 → Pyruvate + Ubiquinol-8  (cytosol)
   Genes: F822_RS03870

aerobic respiration I (cytochrome c)
1. dihydronicotinamide adenine dinucleotide-coenzyme Q reductase, EC 1.6.5.2, 1.6.5.3, 1.6.5.9
   NADH + H+ + Ubiquinone-8 → NAD + Ubiquinol-8  (cytosol)
   Genes: F822_RS04200 and F822_RS14245
2. fumarate reductase complex (i.e. FRD, involved in anaerobic respiration, repressed in aerobic respiration), EC 1.3.5.1, 1.3.99.1
   Succinate + Ubiquinone-8 ⇌ Fumarate + Ubiquinol-8  (cytosol)
   Genes: F822_RS04025 or (F822_RS04015 and F822_RS04020) or (F822_RS04045 and F822_RS04025)

ophiobolin F biosynthesis
1. geranylgeranyl-diphosphate:isopentenyl-diphosphate transtransferase, EC 2.5.1.81
   Isopentenyldiphosphate + Geranylgeranyl diphosphate → PPi + H+ + pendp  (cytosol)
   Genes: F822_RS13140

enterobacterial common antigen biosynthesis
1. UDP-N-acetyl-D-glucosamine:undecaprenyl-phosphate N-acetyl-D-glucosamine phosphotransferase, EC 2.7.8.33
   UDP-N-acetylglucosamine + Undecaprenylphosphate ⇌ UMP + Undecaprenyl diphospho N-acetyl-glucosamine  (cytosol)
   Genes: F822_RS05100

Quinone Biosynthesis
1. PPTT, EC 2.5.1.-, 2.5.1.33
   Isopentenyldiphosphate + pendp → PPi + H+ + all-trans-Hexaprenyl diphosphate  (cytosol)
   Genes: F822_RS13140

pyruvate fermentation to hexanol (engineered)
1. trans-2-hexenoyl-CoA  reductase (NAD+), EC 1.3.1.44
   NADH + H+ + (2E)-Hexenoyl-CoA → NAD + Hexanoyl-CoA  (cytosol)
   Genes: F822_RS07685

long-chain fatty acid activation
1. acyl-coenzyme A ligase, EC 6.2.1.3
   ATP + CoA + ocdca → PPi + AMP + H+ + strcoa  (cytosol)
   Genes: F822_RS01580 and F822_RS08520 and F822_RS14625 and F822_RS12520 and F822_RS07690
2. acyl-coenzyme A ligase, EC 6.2.1.3
   ATP + CoA + Myristic acid → PPi + AMP + H+ + Myristoyl-CoA  (cytosol)
   Genes: F822_RS01580 and F822_RS08520 and F822_RS14625 and F822_RS12520 and F822_RS07690

Valine, leucine, and isoleucine metabolism
1. 3-Hydroxy-2-methylpropanoate:NAD+ oxidoreductase, EC 1.1.1.31
   NAD + 3-Hydroxyisobutyrate ⇌ NADH + H+ + 3-Oxo-2-methylpropanoate  (cytosol)
   Genes: F822_RS07705
2. 3-isopropylmalate dehydrogenase
   NAD + 2-Isopropylmalate → NADH + CO2 + 4MOP  (cytosol)

Carbon fixation pathways in prokaryotes
1. Succinate:(acceptor) oxidoreductase, EC 1.3.99.1
   Fumarate + FADH2 → FAD + Succinate + H+  (cytosol)
   Genes: F822_RS04015 or F822_RS04020 or (F822_RS04045 and F822_RS04025)

superpathway of cytosolic glycolysis (plants), pyruvate dehydrogenase and TCA cycle
1. 2-Oxoglutarate dehydrogenase complex, EC 1.2.1.M9, 1.2.4.2, 1.8.1.4
   NAD + CoA + 2-Oxoglutarate ⇌ NADH + CO2 + Succinyl-CoA  (cytosol)
   Genes: F822_RS04060 or F822_RS04070 or F822_RS04065

Nucleotide Metabolism
1. adenylate kinase (Inorganic triphosphate)
   AMP + Triphosphate ⇌ ADP + PPi  (cytosol)
   Genes: F822_RS04490

superpathway of histidine, purine, and pyrimidine biosynthesis
1. (S)-dihydroorotate:quinone oxidoreductase, EC 1.3.3.1, 1.3.5.2
   S-Dihydroorotate + Ubiquinone-8 → Orotate + Ubiquinol-8  (cytosol)
   Genes: F822_RS08350

Transport, Outer Membrane Porin
1. Potassium uptake, EC 1.A.1.-.-
   K+ [extracellular space] ⇌ K+ [cytosol]
   Genes: F822_RS08890 and F822_RS00240

sedoheptulose bisphosphate bypass
1. ATP:Sedoheptulose 7-phosphate 1-phosphotransferase, EC 2.7.1.11
   ATP + Sedoheptulose7-phosphate ⇌ ADP + H+ + Sedoheptulose 1,7-bisphosphate  (cytosol)
   Genes: F822_RS04495

pentose phosphate pathway (oxidative branch) I
1. D-glucose-6-phosphate:NADP+ 1-oxidoreductase, EC 1.1.1.363, 1.1.1.49
   NADP + D-glucose-6-phosphate ⇌ NADPH + H+ + 6-phospho-D-glucono-1-5-lactone  (cytosol)
   Genes: F822_RS05900 and F822_RS04035

Fatty acid activation
1. fatty-acid--CoA ligase (octadecenoate)
   ATP + CoA + octadecenoate → PPi + AMP + Octadecenoyl-CoA  (cytosol)
   Genes: F822_RS01580 and F822_RS08520 and F822_RS14625 and F822_RS12520 and F822_RS07690

L-isoleucine degradation I
1. (S)-3-methyl-2-oxopentanoate:NAD+ 2-oxidoreductase (CoA-methylbutanoylating), EC 1.2.1.-, 1.2.1.25
   NAD + CoA + 3MOP → NADH + CO2 + 2-Methylbutyryl-CoA  (cytosol)

L-lysine biosynthesis I
1. L-Aspartate-4-semialdehyde hydro-lyase (adding pyruvate and cyclizing), EC 4.2.1.52
   Pyruvate + L-Aspartate4-semialdehyde → 2 H2O + H+ + Dihydrodipicolinate  (cytosol)

Threonine and Lysine Metabolism
1. diaminopimelate dehydrogenase
   NADPH + NH3 + 2 H+ + tetrahydrodipicolinate → NADP + meso-2,6-Diaminopimelate  (cytosol)

L-leucine degradation I
1. 4-methyl-2-oxopentanoate:NAD+ oxidoreductase (CoA-mehtylpropanoylating), EC 1.2.1.25
   NAD + CoA + 4MOP → NADH + CO2 + Isovaleryl-CoA  (cytosol)

Lipid A-core biosynthesis (E. coli K-12)
1. heptosyltransferase I (LPS core synthesis), EC 2.4.-.-
   3 H+ + kdo2-lipid a + ADP-L-glycero-D-manno-heptose → ADP + heptosyl-kdo2-lipidA  (cytosol)
2. heptosyltransferase II (LPS core synthesis), EC 2.-.-.-
   ADP-L-glycero-D-manno-heptose + heptosyl-kdo2-lipidA → ADP + heptosyl-heptosyl-kdo2-lipidA  (cytosol)

Transport, extracellular
1. calcium transport in/out via proton antiporter, EC 2.A.19.-.-
   Ca2+ [extracellular space] + H+ [cytosol] → Ca2+ [cytosol] + H+ [extracellular space]

Fatty acid synthesis
1. Fatty acid biosynthesis (n-C18:0)
   16 NADPH + 15 H+ + Acetoacetyl-ACP + 7 Malonyl-acyl-carrierprotein- → 8 H2O + 16 NADP + 7 CO2 + 7 ACP + Octadecanoyl-ACP  (cytosol)

superpathway of (Kdo)2-lipid A biosynthesis
1. D-arabinose-5-phosphate aldose-ketose-isomerase, EC 5.3.1.13
   D-Ribulose5-phosphate → D-Arabinose5-phosphate  (cytosol)